# beta-Alanine metabolism - Novosphingobium sp. P6W
KEGG pathway nov00410
Organism: Novosphingobium sp. P6W (Prokaryotes > Bacteria > Alphaproteobacteria > Novosphingobium)
Derived from the reference map by orthology, which does not show that the pathway is active here.
Only part of this genome's gene assignments is listed here.
Class: Metabolism > Metabolism of other amino acids

Reactions:
Propenoyl-CoA <=> 3-Hydroxypropionyl-CoA. 3-Hydroxypropionyl-CoA <=> Propenoyl-CoA + H2O (R03045, EC 4.2.1.17). Catalysed by enoyl-CoA hydratase: TQ38_006900.
beta-Alanine <=> 3-Oxopropanoate. beta-Alanine + 2-Oxoglutarate <=> 3-Oxopropanoate + L-Glutamate (R00908, EC 2.6.1.19). Catalysed by 4-aminobutyrate aminotransferase / (S)-3-amino-2-methylpropionate transaminase / 5-aminovalerate transaminase: gabT (TQ38_020145).
beta-Alanine => Pantothenate. ATP + (R)-Pantoate + beta-Alanine <=> AMP + Diphosphate + Pantothenate (R02473, EC 6.3.2.1). Catalysed by pantoate--beta-alanine ligase: TQ38_016235.
Malonyl-CoA => Acetyl-CoA. Malonyl-CoA <=> Acetyl-CoA + CO2 (R00233, EC 4.1.1.9). Catalysed by malonyl-CoA decarboxylase: TQ38_016355.
3-Aminopropanal => beta-Alanine. 3-Aminopropanal + NAD+ + H2O <=> beta-Alanine + NADH + H+ (R00904, EC 1.2.1.3). Catalysed by aldehyde dehydrogenase (NAD+): TQ38_004985, TQ38_010770, TQ38_015265, TQ38_017455, TQ38_026640.
4-Aminobutyraldehyde => 4-Aminobutanoate. 4-Aminobutyraldehyde + NAD+ + H2O <=> 4-Aminobutanoate + NADH + H+ (R02549, EC 1.2.1.3). Catalysed by aldehyde dehydrogenase (NAD+): TQ38_004985, TQ38_010770, TQ38_015265, TQ38_017455, TQ38_026640.
